# De Novo Triacylglycerol Biosynthesis TG(18:3(9Z,12Z,15Z)/20:1(11Z)/22:6(4Z,7Z,10Z,13Z,16Z,19Z)) (SMP0091162, PW092182)

Organism: Rattus norvegicus
Category: Metabolic

## Description
A triglyceride (TG, triacylglycerol, TAG, or triacylglyceride) is an ester derived from glycerol and three fatty acids. Triglycerides are the main constituents of body fat in humans and other animals, as well as vegetable fat. They are also present in the blood to enable the bidirectional transference of adipose fat and blood glucose from the liver, and are a major component of human skin oils (Wikipedia). De novo biosynthesis of triglycerides is also known as the phosphatidic acid pathway, and it is mainly associated with the liver and adipose tissue. All membrane-localized enzymes are coloured dark green in the image. First, dihydroxyacetone phosphate (or glycerone phosphate) from glycolysis is used by the cytosolic enzyme glycerol-3-phosphate dehydrogenase [NAD(+)] to synthesize sn-glycerol 3-phosphate. Second, the mitochondrial outer membrane enzyme glycerol-3-phosphate acyltransferase esterifies an acyl-group to the sn-1 position of sn-glycerol 3-phosphate to form 1-acyl-sn-glycerol 3-phosphate (lysophosphatidic acid or LPA). The next three steps are localized to the endoplasmic reticulum membrane. The enzyme 1-acyl-sn-glycerol-3-phosphate acyltransferase converts LPA into phosphatidic acid (1,2-diacyl-sn-glycerol 3-phosphate) by esterifying an acyl-group to the sn-2 position of the glycerol backbone. Next, magnesium-dependent phosphatidate phosphatase catalyzes the conversion of phosphatidic acid into diacylglycerol. Last, the enzyme diacylglycerol O-acyltransferase synthesizes triacylglycerol from diacylglycerol and a fatty acyl-CoA.

## Reactions
1. NADH + Dihydroxyacetone phosphate + Hydrogen Ion => NAD + Glycerol 3-phosphate; catalysed by Glycerol-3-phosphate dehydrogenase [NAD(+)], cytoplasmic (Gpd1l)
2. alpha-Linolenoyl-CoA + Glycerol 3-phosphate => Coenzyme A + LPA(18:3(9Z,12Z,15Z)/0:0); catalysed by Glycerol-3-phosphate acyltransferase 2, mitochondrial (Gpat2)
3. Transport: LPA(18:3(9Z,12Z,15Z)/0:0) [Mitochondrial Outer Membrane] => LPA(18:3(9Z,12Z,15Z)/0:0) [Endoplasmic Reticulum Membrane]
4. Gondoyl-CoA + LPA(18:3(9Z,12Z,15Z)/0:0) => Coenzyme A + PA(18:3(9Z,12Z,15Z)/20:1(11Z)); catalysed by 1-acylglycerol-3-phosphate O-acyltransferase 1
5. PA(18:3(9Z,12Z,15Z)/20:1(11Z)) + Water => DG(18:3(9Z,12Z,15Z)/20:1(11Z)/0:0) + Phosphate; catalysed by Lipin 2
6. Docosahexaenoyl-CoA + DG(18:3(9Z,12Z,15Z)/20:1(11Z)/0:0) => Coenzyme A + TG(18:3(9Z,12Z,15Z)/20:1(11Z)/22:6(4Z,7Z,10Z,13Z,16Z,19Z)); catalysed by Diacylglycerol O-acyltransferase (Dgat1)

## Linked pathways
Glycolysis via Dihydroxyacetone phosphate

## Proteins
Glycerol-3-phosphate dehydrogenase [NAD(+)] (Gpd1l, D3ZAP9); Glycerol-3-phosphate acyltransferase 2, mitochondrial (Gpat2, D3ZI76); 1-acylglycerol-3-phosphate O-acyltransferase 1; Lipin 2; Diacylglycerol O-acyltransferase 1 (Dgat1, Q9ERM3)

## Metabolites
Coenzyme A; DG(18:3(9Z,12Z,15Z)/20:1(11Z)/0:0); Dihydroxyacetone phosphate; Docosahexaenoyl-CoA; Glycerol 3-phosphate; Gondoyl-CoA; Hydrogen Ion; LPA(18:3(9Z,12Z,15Z)/0:0); NAD; NADH; PA(18:3(9Z,12Z,15Z)/20:1(11Z)); Phosphate; TG(18:3(9Z,12Z,15Z)/20:1(11Z)/22:6(4Z,7Z,10Z,13Z,16Z,19Z)); Water; alpha-Linolenoyl-CoA